One subsystem of 1689.18 (emmamglass/Bacterial_Pathogens_GENRE_Database), a genome-scale metabolic model of Bifidobacterium dentium: 4 reactions and 17 genes.
The model file names no subsystems; reactions are grouped by the subsystem or pathway that their identifiers have in BiGG, VMH, KEGG or MetaCyc, so a group may be only a fragment of its pathway.
The model names genes by KEGG entries, such as bde:BDP_0134. These are probably homologs, not this organism's own genes.

1. Digalactosylceramide galactohydrolase, EC 3.2.1.22
   Digalactosylceramide + H2O <=> beta D-Galactose + Cerebroside  (cytosol)
   Genes: bde:BDP_0134 or bde:BDP_2229 or bdn:BBDE_1968 or bde:BDP_0487 or bde:BDP_2102 or bdn:BBDE_0215

2. Sulfatide sulfohydrolase, EC 3.1.6.1, 3.1.6.8
   Sulfatide + H2O <=> Sulfate + H+ + Cerebroside  (cytosol)
   Genes: vir:X953_15095

3. R06099, EC 3.2.1.23
   LacCer + H2O <=> Glucocerebroside + alpha-D-Galactose  (cytosol)
   Genes: bdn:BBDE_1563 or bde:BDP_0222 or bcel:BcellWH2_03602 or alus:STSP2_02529 or grc:GI584_08315 or bde:BDP_2211 or tsc:TSC_c19250 or fls:GLV81_10835 or lrs:PX52LOC_03356

4. D-Glucosyl-N-acylsphingosine glucohydrolase, EC 3.2.1.45
   H2O + Glucocerebroside <=> Ceramide + ALPHA-D-GLUCOSE  (cytosol)
   Genes: bde:BDP_1680

Subsystem: Sphingolipid metabolism